# Ascorbate and aldarate metabolism - Corynebacterium pseudotuberculosis 1002
KEGG pathway cpk00053
Organism: Corynebacterium pseudotuberculosis 1002 (Prokaryotes > Bacteria > Actinomycetota > Corynebacterium)
The steps and any description are KEGG's general ones. This genome's genes are matched to them by orthology.
Class: Metabolism > Carbohydrate metabolism

Reactions:
  UDP-glucose => UDP-glucuronate. UDP-glucose + H2O + 2 NAD+ <=> UDP-glucuronate + 2 NADH + 2 H+ (R00286, EC 1.1.1.22). Catalysed by UDPglucose 6-dehydrogenase: CP1002_03395.
  Ascorbate => L-Ascorbate 6-phosphate. Protein N(pi)-phospho-L-histidine + Ascorbate <=> Protein histidine + L-Ascorbate 6-phosphate (R07671, EC 2.7.1.194). Catalysed by ascorbate PTS system EIIA or EIIAB component: CP1002_00415; ascorbate PTS system EIIC component: CP1002_00420.
